One subsystem of halo_keggmodel_20 (Halo-GEM), a genome-scale metabolic model of an organism that the file does not name: 7 reactions and 13 genes.

1. L-glutamine amidohydrolase, EC 1.4.1.13, 1.4.7.1, 3.5.1.2, 3.5.1.38
   H2O + L-Glutamine <-> Ammonia + L-Glutamate  (system)
   Genes: g3520 or g2283 or g2282
   Note: Included by getKEGGModelFromOrganism (using HMMs)

2. L-glutamate:NAD+ oxidoreductase (deaminating), EC 1.4.1.2, 1.4.1.3
   H2O + NAD+ + L-Glutamate <-> NADH + Ammonia + 2-Oxoglutarate + H+  (system)
   Genes: g2828 or g3092
   Note: Included by getKEGGModelFromOrganism (using HMMs)

3. L-Glutamate:NADP+ oxidoreductase (deaminating), EC 1.4.1.3, 1.4.1.4, 1.4.1.13
   H2O + NADP+ + L-Glutamate <-> NADPH + Ammonia + 2-Oxoglutarate + H+  (system)
   Genes: g2687 or g2828 or g0536 or g2686 or g2685
   Note: Included by getKEGGModelFromOrganism (using HMMs)

4. glutamate racemase, EC 5.1.1.3
   L-Glutamate <-> D-Glutamate  (system)
   Genes: g3090
   Note: Included by getKEGGModelFromOrganism (using HMMs)

5. D-Glutamine amidohydrolase, EC 3.5.1.2, 3.5.1.35, 3.5.1.38
   H2O + D-Glutamine <-> Ammonia + D-Glutamate  (system)
   Genes: g3520
   Note: Included by getKEGGModelFromOrganism (using HMMs)

6. UDP-N-acetylmuramoyl-L-alanine:D-glutamate ligase(ADP-forming), EC 6.3.2.9
   ATP + D-Glutamate + UDP-N-acetylmuramoyl-L-alanine <-> ADP + Orthophosphate + UDP-N-acetylmuramoyl-L-alanyl-D-glutamate  (system)
   Genes: g0357
   Note: Included by getKEGGModelFromOrganism (using HMMs)

7. UDP-N-acetylmuramate:L-alanine ligase (ADP-forming), EC 6.3.2.8
   ATP + L-Alanine + UDP-N-acetylmuramate <-> ADP + Orthophosphate + UDP-N-acetylmuramoyl-L-alanine  (system)
   Genes: g0354 or g3551
   Note: Included by getKEGGModelFromOrganism (using HMMs)

Genes: g2828, g3092, g2687, g0536, g2686, g2685, g3520, g2283, g2282, g3090, g0357, g0354, g3551

Subsystem: D-Glutamine and D-glutamate metabolism